Transport, Outer Membrane in an organism or community that the file does not name
Subsystem of SRR9220490.asm1 (Gibbons-Lab/2021_microbiome_course_data), a genome-scale metabolic model of an organism or community that the file does not name. It holds 93 reactions and 27 genes.
The model file names no subsystems; reactions are grouped by the subsystem or pathway that their identifiers have in BiGG, VMH, KEGG or MetaCyc, so a group may be only a fragment of its pathway.

reaction | equation | compartment | EC | gene rule | PMID
14GLUCANtexi: 1,4-alpha-D-glucan transport via diffusion (extracellular to periplasm) irreversible | 1,4-alpha-D-glucan [extracellular space] → 1,4-alpha-D-glucan [periplasm] | several | 2.4.1.161 | k141_159_102 | -
25DKGLCNtex: 2 5 diketo D gluconate transport via diffusion  extracellular to periplasm | 2,5-diketo-D-gluconate [extracellular space] ⇌ 2,5-diketo-D-gluconate [periplasm] | several | - | - | -
3MBtex: 3-methylbutanoic acid transport via diffusion (extracellular to periplasm) | 3-Methylbutanoic acid [extracellular space] ⇌ 3-Methylbutanoic acid [periplasm] | several | - | - | -
3_4DHBZt2: Protocatechuate outher membrane transport | 3,4-Dihydroxybenzoate [extracellular space] ⇌ 3,4-Dihydroxybenzoate [periplasm] | several | - | - | -
4ABZGLUtex: P-aminobenzoyl glutamate transport via diffusion (extracellular to periplasm) | 4-aminobenzoyl-glutamate [extracellular space] ⇌ 4-aminobenzoyl-glutamate [periplasm] | several | - | k141_126_166 or k141_151_9 or k141_83_97 or k141_94_5 | -
4OXPTNtex: 4 Oxopentanoate transport via diffusion | 4 Oxopentanoate [extracellular space] ⇌ 4 Oxopentanoate [periplasm] | several | - | - | -
6ATHAtexi: 6 acetylthiohexanoic acid transport via diffusion  extracellular to periplasm | 6 acetylthiohexanoic acid [extracellular space] → 6 acetylthiohexanoic acid [periplasm] | several | - | - | -
ACNAMtex: N-acetylneuraminate transport via diffusion (extracellular to periplasm) | N-Acetylneuraminate [extracellular space] ⇌ N-Acetylneuraminate [periplasm] | several | - | k141_0_131 or k141_126_166 or k141_94_5 | -
ADNtex: Adenosine transport via diffusion (extracellular to periplasm) | Adenosine [extracellular space] ⇌ Adenosine [periplasm] | several | - | k141_118_20 | -
AI2tex: Ai2 transport, outer membrane | (2R,4S)-2-methyl-2,3,3,4-tetrahydroxytetrahydrofuran [extracellular space] ⇌ (2R,4S)-2-methyl-2,3,3,4-tetrahydroxytetrahydrofuran [periplasm] | several | - | k141_126_166 or k141_151_9 or k141_83_97 or k141_94_5 | -
ALAHIStex: L Alaninylhistidine transport via diffusion  extracellular to periplasm | L alaninylhistidine [extracellular space] ⇌ L alaninylhistidine [periplasm] | several | - | - | -
ALALEUtex: L Alaninylleucine transport via diffusion  extracellular to periplasm | L alaninylleucine [extracellular space] ⇌ L alaninylleucine [periplasm] | several | - | - | -
ALATHRtex: L Alaninylthreonine transport via diffusion  extracellular to periplasm | L alaninylthreonine [extracellular space] ⇌ L alaninylthreonine [periplasm] | several | - | - | -
ALATRPtex: L Alaninyltryptophan transport via diffusion  extracellular to periplasm | L alaninyltryptophan [extracellular space] ⇌ L alaninyltryptophan [periplasm] | several | - | - | -
APCtex: Ampicilin transport  extracellular | Ampicillin [extracellular space] ⇌ Ampicillin [periplasm] | several | - | - | -
ASO4tex: Arsenate transporter (extracellular to periplasm) | Arsenate [extracellular space] ⇌ Arsenate [periplasm] | several | - | - | -
BZALCtex: Benzyl alcohol transport via diffusion (extraorganism to periplasm) | Benzyl alcohol [periplasm] ⇌ Benzyl alcohol [extracellular space] | several | - | - | -
BZtex: Benzoate transport via diffusion (extracellular to periplasm) | Benzoate [extracellular space] ⇌ Benzoate [periplasm] | several | - | - | -
CARNtex: L Carnosine transport via diffusion  extracellular to periplasm | L-Carnosine [extracellular space] ⇌ L-Carnosine [periplasm] | several | - | - | -
CATECHOLtex: Catechol transport via diffusion  extracellular to periplasm | Catechol [extracellular space] ⇌ Catechol [periplasm] | several | - | - | -
CMtpp: Chloramphenicol transport via TolC system | Chloramphenicol [periplasm] + H+ [periplasm] → Chloramphenicol [extracellular space] + H+ [cytosol] | several | - | (k141_118_74 and k141_118_75 and k141_136_49) or (k141_118_74 and k141_118_75 and k141_154_70) or (k141_118_75 and k141_154_70 and k141_97_187) or (k141_154_219 and k141_154_220 and k141_154_221) | -
CPGNtonex: Coprogen transport via ton system (extracellular) | Coprogen [extracellular space] + H+ [periplasm] → Coprogen [periplasm] + H+ [cytosol] | several | - | (k141_154_38 and k141_154_39 and k141_70_73) or (k141_13_51 and k141_154_38 and k141_154_39 and k141_70_73) | -
CREATtex: Creatine transport via diffusion  extracellular to periplasm | Creatine cytosol [extracellular space] ⇌ Creatine cytosol [periplasm] | several | - | - | -
CU2tonex: Cupper transport via ton system  extracellular | Copper [extracellular space] + H+ [periplasm] → Copper [periplasm] + H+ [cytosol] | several | - | k141_154_38 and k141_154_39 | -
DADNtex: Deoxyadenosine transport via diffusion (extracellular to periplasm) | Deoxyadenosine [extracellular space] ⇌ Deoxyadenosine [periplasm] | several | - | k141_118_20 | -
DCYTtex: Deoxycytidine transport via diffusion (extracellular to periplasm) | Deoxycytidine [extracellular space] ⇌ Deoxycytidine [periplasm] | several | - | k141_118_20 | -
DDCAtexi: Fatty acid (dodecanoate) transport via facilitated irreversible diffusion (extracellular to periplasm) | Dodecanoate (n-C12:0) [extracellular space] → Dodecanoate (n-C12:0) [periplasm] | several | - | k141_97_91 | -
DORNtex: D ornithine transport via diffusion  extracellular to periplasm | D-Ornithine [extracellular space] ⇌ D-Ornithine [periplasm] | several | - | - | -
DOXRBCNtpp: Doxorubicin transport via TolC system | Doxorubicin [periplasm] + H+ [periplasm] → Doxorubicin [extracellular space] + H+ [cytosol] | several | - | (k141_118_74 and k141_118_75 and k141_154_70) or (k141_118_75 and k141_154_70 and k141_97_187) | -
DURItex: Deoxyuridine transport via diffusion (extracellular to periplasm) | Deoxyuridine [extracellular space] ⇌ Deoxyuridine [periplasm] | several | - | k141_118_20 | -
DVALtex: D valine transport via diffusion  extracellular to periplasm | D Valine [extracellular space] ⇌ D Valine [periplasm] | several | - | - | -
FADtex: FAD transport, outer membrane | Flavin adenine dinucleotide oxidized [periplasm] ⇌ Flavin adenine dinucleotide oxidized [extracellular space] | several | - | k141_126_166 or k141_151_9 or k141_83_97 or k141_94_5 | -
FE3DCITtonex: Ferric-dicitrate transport via ton system (extracellular) | Fe(III)dicitrate [extracellular space] + H+ [periplasm] → Fe(III)dicitrate [periplasm] + H+ [cytosol] | several | - | (k141_154_38 and k141_154_39) or (k141_124_1 and k141_154_38 and k141_154_39) or (k141_154_38 and k141_154_39 and k141_70_73) or (k141_108_35 and k141_154_38 and k141_154_39 and k141_70_73) | -
FE3DHBZStonex: Ferric 2,3-dihydroxybenzoylserine transport via ton system (extracellular) | Ferric 2,3-dihydroxybenzoylserine [extracellular space] + H+ [periplasm] → Ferric 2,3-dihydroxybenzoylserine [periplasm] + H+ [cytosol] | several | - | (k141_154_38 and k141_154_39 and k141_70_73) or (k141_126_107 and k141_154_38 and k141_154_39 and k141_70_73) or (k141_154_38 and k141_154_39 and k141_70_73 and k141_94_176) | -
FE3HOXtonex: Fe(III)hydroxamine transport via ton system (extracellular) | Fe(III)hydroxamate [extracellular space] + H+ [periplasm] → Fe(III)hydroxamate [periplasm] + H+ [cytosol] | several | - | (k141_154_38 and k141_154_39 and k141_70_73) or (k141_133_11 and k141_154_38 and k141_154_39 and k141_70_73) | -
FEENTERtonex: Fe-enterobactin transport via ton system (extracellular) | Fe-enterobactin [extracellular space] + H+ [periplasm] → Fe-enterobactin [periplasm] + H+ [cytosol] | several | - | (k141_154_38 and k141_154_39 and k141_166_27) or (k141_154_38 and k141_154_39 and k141_70_73) or (k141_154_38 and k141_154_39 and k141_166_27 and k141_70_73) | -
FEOXAMtonex: Ferroxamine transport via ton system (extracellular) | Generic ferrioxamine-Fe-III [extracellular space] + H+ [periplasm] → Generic ferrioxamine-Fe-III [periplasm] + H+ [cytosol] | several | - | (k141_133_11 and k141_154_38 and k141_154_39) or (k141_154_38 and k141_154_39 and k141_70_73) or (k141_133_11 and k141_154_38 and k141_154_39 and k141_70_73) | -
FMNtex: FMN transport, outer membrane | FMN C17H19N4O9P [periplasm] ⇌ FMN C17H19N4O9P [extracellular space] | several | - | k141_126_166 or k141_151_9 or k141_83_97 or k141_94_5 | -
FUSAtpp: Fusidic acid transport via TolC system | Fusidic acid [periplasm] + H+ [periplasm] → Fusidic acid [extracellular space] + H+ [cytosol] | several | - | (k141_118_74 and k141_118_75 and k141_154_70) or (k141_118_75 and k141_154_70 and k141_97_187) | -
GLYGLNtex: L Glycinylglutamine transport via diffusion  extracellular to periplasm | L glycinylglutamine [extracellular space] ⇌ L glycinylglutamine [periplasm] | several | - | - | -
GLYGLUtex: L Histidinylglycine transport via diffusion  extracellular to periplasm | L glycinylglutamate [extracellular space] ⇌ L glycinylglutamate [periplasm] | several | - | - | -
GLYGLYtex: L Glycinylglycine transport via diffusion  extracellular to periplasm | Glycylglycine [extracellular space] ⇌ Glycylglycine [periplasm] | several | - | - | -
GLYMETtex: L Glycinylmethionine transport via diffusion  extracellular to periplasm | L Glycinylmethionine [extracellular space] ⇌ L Glycinylmethionine [periplasm] | several | - | - | -
GLYPHEtex: L GlyPhe transport via diffusion  extracellular to periplasm | Glycylphenylalanine [extracellular space] ⇌ Glycylphenylalanine [periplasm] | several | - | - | -
GLYSERtex: L Glycinylserine transport via diffusion  extracellular to periplasm | L glycinylserine [extracellular space] ⇌ L glycinylserine [periplasm] | several | - | - | -
GUAtex: Guanine transport via diffusion (extracellular to periplasm) | Guanine [extracellular space] ⇌ Guanine [periplasm] | several | - | k141_118_20 | -
HAT40tex: S 3 Hydroxyacetylthio acid transport diffusion C40  extracellularperiplasm | 3 Hydroxy 4 acetylthiobutanoic acid [periplasm] ⇌ 3 Hydroxy 4 acetylthiobutanoic acid [extracellular space] | several | - | - | -
HCO3tex: Bicarbonate transport via diffusion (extracellular to periplasm) | Bicarbonate [extracellular space] ⇌ Bicarbonate [periplasm] | several | - | - | -
HDCAtexi: Hexadecanoate transport via facilitated irreversible diffusion (extracellular to periplasm) | Hexadecanoate (n-C16:0) [extracellular space] → Hexadecanoate (n-C16:0) [periplasm] | several | - | k141_97_91 | -
HDCEAtexi: Hexadecenoate transport via facilitated irreversible diffusion (extracellular to periplasm) | Hexadecenoate (n-C16:1) [extracellular space] → Hexadecenoate (n-C16:1) [periplasm] | several | - | k141_97_91 | -
HISGLYtex: L Histidinylglycine transport via diffusion  extracellular to periplasm | L histidinylglycine [extracellular space] ⇌ L histidinylglycine [periplasm] | several | - | - | -
HISHIStex: L Histidinylhistidine transport via diffusion  extracellular to periplasm | L histidinylhistidine [extracellular space] ⇌ L histidinylhistidine [periplasm] | several | - | - | -
HPAtex: 4-hydroxyphenylacetate transport via diffusion (extracellular to periplasm) | 4-Hydroxyphenylacetate [extracellular space] ⇌ 4-Hydroxyphenylacetate [periplasm] | several | - | k141_126_166 or k141_151_9 or k141_83_97 or k141_94_5 | -
HPAtexi: Heptanoate transport via diffusion  extracellular to periplasm | Heptanoate [extracellular space] → Heptanoate [periplasm] | several | - | - | -
IND3ACtex: Indole 3 acetate transport  exterior | Indole 3 acetate [periplasm] ⇌ Indole 3 acetate [extracellular space] | several | - | - | -
INStex: Inosine transport via diffusion (extracellular to periplasm) | Inosine [extracellular space] ⇌ Inosine [periplasm] | several | - | k141_118_20 | -
LEULEUtex: Leucylleucine transport via diffusion  extracellular to periplasm | Leucylleucine [extracellular space] ⇌ Leucylleucine [periplasm] | several | - | - | -
LNLCtexi: Linoleic acid  n C182  transport periplasm | Linoleic acid (all cis C18:2) n-6 [extracellular space] → Linoleic acid (all cis C18:2) n-6 [periplasm] | several | - | - | -
MALTHXtexi: Maltohexaose transport via diffusion (extracellular to periplasm) irreversible | Maltohexaose [extracellular space] → Maltohexaose [periplasm] | several | - | k141_159_102 | -
MALTPTtexi: MaltopentaoseMaltotriose transport via diffusion (extracellular to periplasm) irreversible | Maltopentaose [extracellular space] → Maltopentaose [periplasm] | several | - | k141_159_102 | -
MALTTRtexi: Maltotriose transport via diffusion (extracellular to periplasm) irreversible | Maltotriose [extracellular space] → Maltotriose [periplasm] | several | - | k141_159_102 | -
MALTTTRtexi: MaltotetraoseMaltotriose transport via diffusion (extracellular to periplasm) irreversible | Maltotetraose [extracellular space] → Maltotetraose [periplasm] | several | - | k141_159_102 | -
MALTtexi: MaltoseMaltotriose transport via diffusion (extracellular to periplasm) irreversible | Maltose [extracellular space] → Maltose [periplasm] | several | - | k141_159_102 | -
METGLCURtex: 1-O-methyl-Beta-D-glucuronate via diffusion (extracellular) | 1-O-methyl-Beta-D-glucuronate [extracellular space] ⇌ 1-O-methyl-Beta-D-glucuronate [periplasm] | several | - | k141_126_166 or k141_151_9 or k141_83_97 or k141_94_5 | -
MINOHPtexi: Myo-inositol phosphate transport via diffusion (extracellular to periplasm) | Myo-Inositol hexakisphosphate [extracellular space] → Myo-Inositol hexakisphosphate [periplasm] | several | - | - | -
M_Xylt1: M xylene  outer membrane porin transport | M-Xylene [extracellular space] ⇌ M-Xylene [periplasm] | several | - | - | -
NONAtexi: Nonanoate transport via diffusion  extracellular to periplasm | Nonanoate [extracellular space] → Nonanoate [periplasm] | several | - | - | -
OCDCAtexi: Octadecanoate transport via facilitated irreversible diffusion (extracellular to periplasm) | Octadecanoate (n-C18:0) [extracellular space] → Octadecanoate (n-C18:0) [periplasm] | several | - | k141_97_91 | -
OCDCEAtexi: Octadecenoate (n-C18:1) transport via facilitated irreversible diffusion (extracellular to periplasm) | Octadecenoate (n-C18:1) [extracellular space] → Octadecenoate (n-C18:1) [periplasm] | several | - | k141_97_91 | -
PEALtex: Phenylethanol transport difusion | Phenylethyl alcohol [extracellular space] ⇌ Phenylethyl alcohol [periplasm] | several | - | - | -
PENTSOtex: Pentasulfonate transport via diffusion  extracellular to periplasm | Pentanesulfonate [extracellular space] ⇌ Pentanesulfonate [periplasm] | several | - | - | -
PHEDCAtexi: 1  Phenyldecanoic acid transport via diffusion  extracellular to periplasm | 10 Phenyldecanoic acid [extracellular space] → 10 Phenyldecanoic acid [periplasm] | several | - | - | -
PHEHPAtexi: 7 Phenylheptanoic acid transport via diffusion  extracellular to periplasm | 7 Phenylheptanoic acid [extracellular space] → 7 Phenylheptanoic acid [periplasm] | several | - | - | -
PHEHXAtexi: 6 Phenylhexanoic transport via diffusion  extracellular to periplasm | 6 Phenylhexanoic acid [extracellular space] → 6 Phenylhexanoic acid [periplasm] | several | - | - | -
PHENONAtexi: 9 Phenylnonanoic acid transport via diffusion  extracellular to periplasm | 9 Phenylnonanoic acid [extracellular space] → 9 Phenylnonanoic acid [periplasm] | several | - | - | -
PHEOCTAtexi: 8 Phenyloctanoic acid transport via diffusion  extracellular to periplasm | 8 Phenyloctanoic acid [extracellular space] → 8 Phenyloctanoic acid [periplasm] | several | - | - | -
PHEPTtexi: 5 Phenylvaleric acid transport via diffusion  extracellular to periplasm | 5 phenylvaleric acid [extracellular space] → 5 phenylvaleric acid [periplasm] | several | - | - | -
PTAtex: Pentanoate transport via diffusion (extracellular to periplasm) | Pentanoate [extracellular space] ⇌ Pentanoate [periplasm] | several | - | - | -
PTSLAtexi: 6E  Octadec 6 enoic acid transport via facilitated irreversible diffusion  extracellular to periplasm | Petroselaidic acid [extracellular space] → Petroselaidic acid [periplasm] | several | - | - | -
P_Xylt1: P xylene  outer membrane porin transport | P-methyltoluene [extracellular space] ⇌ P-methyltoluene [periplasm] | several | - | - | -
SALCHS4FEtonex: Salmochelin S4 Fe III transport via ton system extracellular | H+ [periplasm] + Salmochelin-S4-Fe-III [extracellular space] → H+ [cytosol] + Salmochelin-S4-Fe-III [periplasm] | several | - | (k141_126_107 and k141_154_38 and k141_154_39 and k141_70_73) or (k141_154_38 and k141_154_39 and k141_166_27 and k141_70_73) | -
SHEMEtonex: Siroheme ton dependend transport system  extracellular to periplasm | H+ [periplasm] + Siroheme [extracellular space] → H+ [cytosol] + Siroheme [periplasm] | several | - | k141_154_38 and k141_154_39 and k141_86_19 | -
TNTtex: Trinitrotoluene transport via diffusion  extracellular to periplasm  irreversible | 2 4 6 Trinitrotoluene [extracellular space] → 2 4 6 Trinitrotoluene [periplasm] | several | - | - | -
TOLtex: Toluene  outer membrane porin transport | Toluene [extracellular space] ⇌ Toluene [periplasm] | several | - | - | -
TTDCAtexi: Tetradecanoate transport via facilitated irreversible diffusion (extracellular to periplasm) | Tetradecanoate (n-C14:0) [extracellular space] → Tetradecanoate (n-C14:0) [periplasm] | several | - | k141_97_91 | -
TTDCEAtexi: Tetradecenoate transport via facilitated irreversible diffusion (extracellular to periplasm) | Tetradecenoate (n-C14:1) [extracellular space] → Tetradecenoate (n-C14:1) [periplasm] | several | - | k141_97_91 | -
TTRCYCtpp: Tetracycline transport via TolC system | H+ [periplasm] + Tetracycline [periplasm] → H+ [cytosol] + Tetracycline [extracellular space] | several | - | (k141_118_74 and k141_118_75 and k141_136_49) or (k141_118_74 and k141_118_75 and k141_154_70) or (k141_118_75 and k141_154_70 and k141_97_187) or (k141_154_219 and k141_154_220 and k141_154_221) | -
URItex: Uridine transport via diffusion (extracellular to periplasm) | Uridine [extracellular space] ⇌ Uridine [periplasm] | several | - | k141_118_20 | -
VACCtex: Vacenic acid  transport via  extracellular to periplasm | Vaccenic acid [extracellular space] → Vaccenic acid [periplasm] | several | - | - | -
NOVBCNtex: Novobiocin transport via diffusion (extracellular to periplasm) | Novobiocin [extracellular space] ⇌ Novobiocin [periplasm] | several | - | none (spontaneous) | -
NOVBCNtpp: Novobiocin transport via TolC system | H+ [periplasm] + Novobiocin [periplasm] → H+ [cytosol] + Novobiocin [extracellular space] | several | - | (k141_118_74 and k141_118_75 and k141_154_70) or (k141_118_75 and k141_154_70 and k141_97_187) | -
PHEMEtiex: Protoheme transport irreversible out via diffusion (periplasm to extracellular) | Protoheme [periplasm] → Protoheme [extracellular space] | several | - | - | -
PHEMEtonex: Heme ton dependend transport system  extracellular to periplasm | H+ [periplasm] + Protoheme [extracellular space] → H+ [cytosol] + Protoheme [periplasm] | several | - | k141_154_38 and k141_154_39 and k141_86_19 | -